Pentose and glucuronate interconversions in Prevotella bryantii C21a
Subsystem of AGORA2 Prevotella bryantii C21a, a genome-scale metabolic model of Prevotella bryantii C21a, version 2.01. It holds 16 reactions and 23 genes.
Reactions are grouped by the subsystem they have in other AGORA2 strains.

1. arabinose-5-phosphate isomerase (A5PISO), EC 5.3.1.13
   D-ribulose 5-phosphate(2-) <-> D-Arabinose 5-phosphate  (cytoplasm)
   Genes: g.208709.CDS.128 or g.208709.CDS.1939 or g.208709.CDS.1527

2. altronate hydrolase (ALTRH), EC 4.2.1.7
   D-Altronate -> 2-Dehydro-3-deoxy-D-gluconate + H2O  (cytoplasm)
   Genes: g.208709.CDS.1631

3. 2-dehydro-3-deoxygluconokinase (DDGLK), EC 2.7.1.178, 2.7.1.45
   2-Dehydro-3-deoxy-D-gluconate + ATP -> 2-Dehydro-3-deoxy-D-gluconate 6-phosphate + ADP + H+  (cytoplasm)
   Genes: g.208709.CDS.1011 or g.208709.CDS.1079

4. L-arabinose isomerase (ARAI), EC 5.3.1.4
   L-arabinose <-> L-Ribulose  (cytoplasm)
   Genes: g.208709.CDS.289 or g.208709.CDS.1343 or g.208709.CDS.642

5. D ribose aldose ketose isomerase (DRIBI)
   D-ribose <-> D-ribulose  (cytoplasm)
   Genes: g.208709.CDS.330

6. glucuronate isomerase (D-glucuronate) (GUI1), EC 5.3.1.12
   D-glucuronate <-> D-Fructuronate  (cytoplasm)
   Genes: g.208709.CDS.1722

7. Mannonate oxidoreductase (MANAO), EC 1.1.1.57
   D-Mannonate + NAD+ <-> D-Fructuronate + H+ + NADH  (cytoplasm)
   Genes: g.208709.CDS.838

8. glucuronate isomerase (D-galacturonate) (GUI2), EC 5.3.1.12
   D-Galacturonate <-> D-Tagaturonate  (cytoplasm)
   Genes: g.208709.CDS.1722

9. tagaturonate reductase (TAGURr), EC 1.1.1.58
   D-Altronate + NAD+ <-> H+ + NADH + D-Tagaturonate  (cytoplasm)
   Genes: g.208709.CDS.955

10. lacaldehyde reductase (R-propane-1,2-diol forming) (LCARR), EC 1.1.1.77
   H+ + (R)-lactaldehyde + NADH <-> (R)-propane-1,2-diol + NAD+  (cytoplasm)
   Genes: g.208709.CDS.1640

11. D-mannonate hydrolyase (MNNH), EC 4.2.1.8
   D-Mannonate -> 2-Dehydro-3-deoxy-D-gluconate + H2O  (cytoplasm)
   Genes: g.208709.CDS.158

12. L-ribulose-5-phosphate 3-epimerase (RB5PE)
   L-Ribulose 5-phosphate <-> L-Xylulose 5-phosphate  (cytoplasm)
   Genes: g.208709.CDS.294 or g.208709.CDS.50

13. L-ribulose-phosphate 4-epimerase (RBP4E), EC 5.1.3.4
   L-Ribulose 5-phosphate <-> D-xylulose 5-phosphate(2-)  (cytoplasm)
   Genes: g.208709.CDS.515 or g.208709.CDS.841

14. Rhamnulokinase (RMK2), EC 2.7.1.5
   ATP + L-xylulose <-> ADP + H+ + L-Xylulose 1-phosphate  (cytoplasm)
   Genes: g.208709.CDS.1503

15. UDPglucoseNAD+ oxidoreductase (UDPGDr), EC 1.1.1.22
   H2O + 2 NAD+ + UDPglucose <-> 3 H+ + 2 NADH + UDP-D-glucuronate  (cytoplasm)
   Genes: g.208709.CDS.631

16. xylose isomerase (XYLI1), EC 5.3.1.5
   aldehydo-D-xylose <-> D-xylulose  (cytoplasm)
   Genes: g.208709.CDS.386 or g.208709.CDS.586